KBase model GCF_000023865.1: Transport
Organism: Saccharomonospora viridis DSM 43017
58 reactions and 55 genes.
The model file names no subsystems; reactions are grouped by the subsystem or pathway that their identifiers have in BiGG, VMH, KEGG or MetaCyc, so a group may be only a fragment of its pathway.

1. L-methionine R-oxide transport via ABC system
   H2O [cytosol] + ATP [cytosol] + L-methionine R-oxide [extracellular space] -> ADP [cytosol] + Phosphate [cytosol] + H+ [cytosol] + L-methionine R-oxide [cytosol]
   Genes: SVIR_RS11460 and SVIR_RS11450

2. Lead (Pb+2) ABC transporter
   H2O [cytosol] + ATP [cytosol] + Pb [cytosol] -> ADP [cytosol] + Phosphate [cytosol] + H+ [cytosol] + Pb [extracellular space]
   Genes: SVIR_RS18310 and SVIR_RS17990 and SVIR_RS09565

3. arsenobetaine transport in via proton symport
   H+ [extracellular space] + ARSENOBETAINE [extracellular space] <-> H+ [cytosol] + ARSENOBETAINE [cytosol]
   Genes: SVIR_RS00290

4. oligopeptide-transporting ATPase, EC 3.6.3.23, 3.A.1.5.-
   H2O [cytosol] + ATP [cytosol] + L-alanylglycine [extracellular space] -> ADP [cytosol] + Phosphate [cytosol] + H+ [cytosol] + L-alanylglycine [cytosol]
   Genes: (SVIR_RS17865 and SVIR_RS06440) or (SVIR_RS07895 and SVIR_RS15210) or (SVIR_RS07890 and SVIR_RS06445 and SVIR_RS17870) or (SVIR_RS06465 and SVIR_RS17885) or (SVIR_RS15220 and SVIR_RS09700 and SVIR_RS07905)

5. Dipeptide transport via ABC system (ala-thr), EC 3.A.1.5.-
   H2O [cytosol] + ATP [cytosol] + ala-L-Thr-L [extracellular space] -> ADP [cytosol] + Phosphate [cytosol] + H+ [cytosol] + ala-L-Thr-L [cytosol]
   Genes: (SVIR_RS17865 and SVIR_RS06440) or (SVIR_RS07895 and SVIR_RS15210) or (SVIR_RS07890 and SVIR_RS06445 and SVIR_RS17870) or (SVIR_RS06465 and SVIR_RS17885) or (SVIR_RS15220 and SVIR_RS09700 and SVIR_RS07905)

6. Dipeptide transport via ABC system (ala-glu), EC 3.A.1.5.-
   H2O [cytosol] + ATP [cytosol] + ala-L-glu-L [extracellular space] -> ADP [cytosol] + Phosphate [cytosol] + H+ [cytosol] + ala-L-glu-L [cytosol]
   Genes: (SVIR_RS17865 and SVIR_RS06440) or (SVIR_RS07895 and SVIR_RS15210) or (SVIR_RS17870 and SVIR_RS06445 and SVIR_RS07890) or (SVIR_RS06465 and SVIR_RS17885) or (SVIR_RS15220 and SVIR_RS09700 and SVIR_RS07905)

7. salicin transport via PEP:Pyr PTS
   Phosphoenolpyruvate [cytosol] + Salicin [extracellular space] <-> Pyruvate [cytosol] + Salicin-6P [cytosol]
   Genes: SVIR_RS19380

8. oligopeptide-transporting ATPase, EC 3.6.3.23, 3.A.1.5.-
   H2O [cytosol] + ATP [cytosol] + Cys-Gly [extracellular space] -> ADP [cytosol] + Phosphate [cytosol] + H+ [cytosol] + Cys-Gly [cytosol]
   Genes: (SVIR_RS17865 and SVIR_RS06440) or (SVIR_RS07895 and SVIR_RS15210) or (SVIR_RS07890 and SVIR_RS06445 and SVIR_RS17870) or (SVIR_RS06465 and SVIR_RS17885) or (SVIR_RS15220 and SVIR_RS09700 and SVIR_RS07905)

9. hexanesulfonate transport via ABC system
   H2O [cytosol] + ATP [cytosol] + hexanesulfonate [extracellular space] -> ADP [cytosol] + Phosphate [cytosol] + H+ [cytosol] + hexanesulfonate [cytosol]
   Genes: SVIR_RS16810 and SVIR_RS16805 and SVIR_RS08830

10. oligopeptide-transporting ATPase, EC 3.6.3.23, 3.A.1.5.-
   H2O [cytosol] + ATP [cytosol] + Gly-Met [extracellular space] -> ADP [cytosol] + Phosphate [cytosol] + H+ [cytosol] + Gly-Met [cytosol]
   Genes: (SVIR_RS17865 and SVIR_RS06440) or (SVIR_RS07895 and SVIR_RS15210) or (SVIR_RS17870 and SVIR_RS06445 and SVIR_RS07890) or (SVIR_RS06465 and SVIR_RS17885) or (SVIR_RS15220 and SVIR_RS09700 and SVIR_RS07905)

11. cytochrome oxidase bo3 (ubiquinol-8: 2.5 protons)
   0.5 O2 [cytosol] + 2.5 H+ [cytosol] + Ubiquinol-8 [cytosol] -> H2O [cytosol] + 2.5 H+ [extracellular space] + Ubiquinone-8 [cytosol]
   Genes: (SVIR_RS00525 and SVIR_RS00520) or SVIR_RS02635 or (SVIR_RS05215 and SVIR_RS05220) or (SVIR_RS14935 and SVIR_RS00530)

12. oligopeptide-transporting ATPase, EC 3.6.3.23, 3.A.1.5.-
   H2O [cytosol] + ATP [cytosol] + ala-L-asp-L [extracellular space] -> ADP [cytosol] + Phosphate [cytosol] + H+ [cytosol] + ala-L-asp-L [cytosol]
   Genes: (SVIR_RS17865 and SVIR_RS06440) or (SVIR_RS07895 and SVIR_RS15210) or (SVIR_RS17870 and SVIR_RS06445 and SVIR_RS07890) or (SVIR_RS06465 and SVIR_RS17885) or (SVIR_RS15220 and SVIR_RS09700 and SVIR_RS07905)

13. Gly-Phe ABC transporters, EC 3.A.1.5.-
   H2O [cytosol] + ATP [cytosol] + Gly-Phe [extracellular space] -> ADP [cytosol] + Phosphate [cytosol] + H+ [cytosol] + Gly-Phe [cytosol]
   Genes: (SVIR_RS17865 and SVIR_RS06440) or (SVIR_RS07895 and SVIR_RS15210) or (SVIR_RS17870 and SVIR_RS06445 and SVIR_RS07890) or (SVIR_RS06465 and SVIR_RS17885) or (SVIR_RS15220 and SVIR_RS09700 and SVIR_RS07905)

14. Butyro-betaine ABC transport
   H2O [cytosol] + ATP [cytosol] + Butyro-betaine [extracellular space] -> ADP [cytosol] + Phosphate [cytosol] + H+ [cytosol] + Butyro-betaine [cytosol]
   Genes: SVIR_RS12795 and SVIR_RS00550

15. Gly-Cys ABC transporters, EC 3.A.1.5.-
   H2O [cytosol] + ATP [cytosol] + Gly-Cys [extracellular space] -> ADP [cytosol] + Phosphate [cytosol] + H+ [cytosol] + Gly-Cys [cytosol]
   Genes: (SVIR_RS17865 and SVIR_RS06440) or (SVIR_RS07895 and SVIR_RS15210) or (SVIR_RS17870 and SVIR_RS06445 and SVIR_RS07890) or (SVIR_RS06465 and SVIR_RS17885) or (SVIR_RS15220 and SVIR_RS09700 and SVIR_RS07905)

16. oligopeptide-transporting ATPase, EC 3.6.3.23, 3.A.1.5.-
   H2O [cytosol] + ATP [cytosol] + Gly-Gln [extracellular space] -> ADP [cytosol] + Phosphate [cytosol] + H+ [cytosol] + Gly-Gln [cytosol]
   Genes: (SVIR_RS17865 and SVIR_RS06440) or (SVIR_RS07895 and SVIR_RS15210) or (SVIR_RS17870 and SVIR_RS06445 and SVIR_RS07890) or (SVIR_RS06465 and SVIR_RS17885) or (SVIR_RS15220 and SVIR_RS09700 and SVIR_RS07905)

17. ATP phosphohydrolase (vitamin B12-importing), EC 3.6.3.33
   H2O [cytosol] + ATP [cytosol] + Vitamin B12r [extracellular space] -> ADP [cytosol] + Phosphate [cytosol] + H+ [cytosol] + Vitamin B12r [cytosol]
   Genes: SVIR_RS13695

18. cytosine transport in via proton symport
   H+ [extracellular space] + Cytosine [extracellular space] <-> H+ [cytosol] + Cytosine [cytosol]
   Genes: SVIR_RS08780

19. monosaccharide-transporting ATPase, EC 3.6.3.17
   H2O [cytosol] + ATP [cytosol] + Thyminose [extracellular space] -> ADP [cytosol] + Phosphate [cytosol] + H+ [cytosol] + Thyminose [cytosol]
   Genes: SVIR_RS05385 and SVIR_RS05380 and SVIR_RS05995 and SVIR_RS05990

20. ZN2t4
   Zn2+ [cytosol] + H+ [extracellular space] + K+ [extracellular space] <-> Zn2+ [extracellular space] + H+ [cytosol] + K+ [cytosol]
   Genes: SVIR_RS14665

21. Gly-Try ABC transporters, EC 3.A.1.5.-
   H2O [cytosol] + ATP [cytosol] + Gly-Tyr [extracellular space] -> ADP [cytosol] + Phosphate [cytosol] + H+ [cytosol] + Gly-Tyr [cytosol]
   Genes: (SVIR_RS17865 and SVIR_RS06440) or (SVIR_RS07895 and SVIR_RS15210) or (SVIR_RS07890 and SVIR_RS06445 and SVIR_RS17870) or (SVIR_RS06465 and SVIR_RS17885) or (SVIR_RS15220 and SVIR_RS09700 and SVIR_RS07905)

22. Glycine betaine transport via proton symport, reversible, EC 2.A.1.6.-
   H+ [extracellular space] + BET [extracellular space] <-> H+ [cytosol] + BET [cytosol]
   Genes: SVIR_RS00290

23. cobalt transport in/out via permease (no H+)
   Co2+ [cytosol] <-> Co2+ [extracellular space]
   Genes: SVIR_RS03200

24. arsenobetaine transport in via ABC system
   H2O [cytosol] + ATP [cytosol] + ARSENOBETAINE [extracellular space] -> ADP [cytosol] + Phosphate [cytosol] + H+ [cytosol] + ARSENOBETAINE [cytosol]
   Genes: SVIR_RS12795 and SVIR_RS00550

25. L-methionine S-oxide transport via ABC system
   H2O [cytosol] + ATP [cytosol] + L-Methionine S-oxide [extracellular space] -> ADP [cytosol] + Phosphate [cytosol] + H+ [cytosol] + L-Methionine S-oxide [cytosol]
   Genes: SVIR_RS11460 and SVIR_RS11450

26. Transport of a-ketoglutarate, extracellular, EC 2.A.1.6.-
   2-Oxoglutarate [extracellular space] + H+ [extracellular space] <-> 2-Oxoglutarate [cytosol] + H+ [cytosol]
   Genes: SVIR_RS15670

27. oligopeptide-transporting ATPase, EC 3.6.3.23, 3.A.1.5.-
   H2O [cytosol] + ATP [cytosol] + Ala-Leu [extracellular space] -> ADP [cytosol] + Phosphate [cytosol] + H+ [cytosol] + Ala-Leu [cytosol]
   Genes: (SVIR_RS17865 and SVIR_RS06440) or (SVIR_RS07895 and SVIR_RS15210) or (SVIR_RS17870 and SVIR_RS06445 and SVIR_RS07890) or (SVIR_RS06465 and SVIR_RS17885) or (SVIR_RS15220 and SVIR_RS09700 and SVIR_RS07905)

28. cadminum transport out via antiport
   H+ [extracellular space] + K+ [extracellular space] + Cd2+ [cytosol] <-> H+ [cytosol] + K+ [cytosol] + Cd2+ [extracellular space]
   Genes: SVIR_RS14665

29. cysteate transport via ABC system
   H2O [cytosol] + ATP [cytosol] + L-Cysteate [extracellular space] -> ADP [cytosol] + Phosphate [cytosol] + H+ [cytosol] + L-Cysteate [cytosol]
   Genes: SVIR_RS16810 and SVIR_RS16805 and SVIR_RS08830

30. oligopeptide-transporting ATPase, EC 3.6.3.23
   H2O [cytosol] + ATP [cytosol] + gly-asp-L [extracellular space] -> ADP [cytosol] + Phosphate [cytosol] + H+ [cytosol] + gly-asp-L [cytosol]
   Genes: (SVIR_RS17865 and SVIR_RS06440) or (SVIR_RS07895 and SVIR_RS15210) or (SVIR_RS07890 and SVIR_RS06445 and SVIR_RS17870) or (SVIR_RS06465 and SVIR_RS17885) or (SVIR_RS15220 and SVIR_RS09700 and SVIR_RS07905)

31. MOPS transport via ABC system
   H2O [cytosol] + ATP [cytosol] + MOPS [extracellular space] -> ADP [cytosol] + Phosphate [cytosol] + H+ [cytosol] + MOPS [cytosol]
   Genes: SVIR_RS16810 and SVIR_RS16805 and SVIR_RS08830

32. Hypoxanthine ion-coupled transport
   H+ [extracellular space] + HYXN [extracellular space] <-> H+ [cytosol] + HYXN [cytosol]
   Genes: SVIR_RS16635

33. Dipeptide transport via ABC system (gly-pro-L), EC 3.A.1.5.-
   H2O [cytosol] + ATP [cytosol] + gly-pro-L [extracellular space] -> ADP [cytosol] + Phosphate [cytosol] + H+ [cytosol] + gly-pro-L [cytosol]
   Genes: (SVIR_RS17865 and SVIR_RS06440) or (SVIR_RS07895 and SVIR_RS15210) or (SVIR_RS07890 and SVIR_RS06445 and SVIR_RS17870) or (SVIR_RS06465 and SVIR_RS17885) or (SVIR_RS15220 and SVIR_RS09700 and SVIR_RS07905)

34. sulfate transport in via proton symport, EC 2.A.53.-.-
   Sulfate [extracellular space] + H+ [extracellular space] <-> Sulfate [cytosol] + H+ [cytosol]
   Genes: SVIR_RS09500

35. cytochrome-c oxidase (H+/e- = 2), EC 1.9.3.1
   0.5 O2 [cytosol] + 6 H+ [cytosol] + 2 Cytochrome c2+ [cytosol] <-> H2O [cytosol] + 4 H+ [extracellular space] + 2 Cytochrome c3+ [cytosol]
   Genes: SVIR_RS01710 and SVIR_RS05205 and SVIR_RS05185 and SVIR_RS14315

36. D-ribose transport out via ABC system, EC 3.A.1.2.-
   H2O [cytosol] + ATP [cytosol] + D-Ribose [cytosol] -> ADP [cytosol] + Phosphate [cytosol] + H+ [cytosol] + D-Ribose [extracellular space]
   Genes: SVIR_RS05380 and SVIR_RS05385 and SVIR_RS05990 and SVIR_RS05995

37. Gly-Leu ABC transporters, EC 3.A.1.5.-
   H2O [cytosol] + ATP [cytosol] + Gly-Leu [extracellular space] -> ADP [cytosol] + Phosphate [cytosol] + H+ [cytosol] + Gly-Leu [cytosol]
   Genes: (SVIR_RS17865 and SVIR_RS06440) or (SVIR_RS07895 and SVIR_RS15210) or (SVIR_RS07890 and SVIR_RS06445 and SVIR_RS17870) or (SVIR_RS06465 and SVIR_RS17885) or (SVIR_RS15220 and SVIR_RS09700 and SVIR_RS07905)

38. Biotin ABC transporter
   H2O [cytosol] + ATP [cytosol] + BIOT [extracellular space] -> ADP [cytosol] + Phosphate [cytosol] + H+ [cytosol] + BIOT [cytosol]
   Genes: SVIR_RS10375

39. ABC-type manganese permease complex, EC 3.6.3.35, 3.A.1.15.-, 7.2.2.c
   H2O [cytosol] + ATP [cytosol] + Mn2+ [extracellular space] -> ADP [cytosol] + Phosphate [cytosol] + Mn2+ [cytosol] + H+ [cytosol]
   Genes: SVIR_RS01670

40. O2 transport via diffusion
   O2 [extracellular space] <-> O2 [cytosol]

41. Vitamin ABC transport
   H2O [cytosol] + ATP [cytosol] + Vitamin B12 [extracellular space] -> ADP [cytosol] + Phosphate [cytosol] + H+ [cytosol] + Vitamin B12 [cytosol]
   Genes: SVIR_RS13695

42. choline transport via proton symport
   H+ [extracellular space] + Choline [extracellular space] <-> H+ [cytosol] + Choline [cytosol]
   Genes: SVIR_RS11355 and SVIR_RS00495 and SVIR_RS06800

43. Dipeptide transport via ABC system (gly-glu)
   H2O [cytosol] + ATP [cytosol] + gly-glu-L [extracellular space] -> ADP [cytosol] + Phosphate [cytosol] + H+ [cytosol] + gly-glu-L [cytosol]
   Genes: (SVIR_RS17865 and SVIR_RS06440) or (SVIR_RS07895 and SVIR_RS15210) or (SVIR_RS17870 and SVIR_RS06445 and SVIR_RS07890) or (SVIR_RS06465 and SVIR_RS17885) or (SVIR_RS15220 and SVIR_RS09700 and SVIR_RS07905)

44. oligopeptide-transporting ATPase, EC 3.6.3.23, 3.A.1.5.-
   H2O [cytosol] + ATP [cytosol] + Ala-Gln [extracellular space] -> ADP [cytosol] + Phosphate [cytosol] + H+ [cytosol] + Ala-Gln [cytosol]
   Genes: (SVIR_RS17865 and SVIR_RS06440) or (SVIR_RS07895 and SVIR_RS15210) or (SVIR_RS07890 and SVIR_RS06445 and SVIR_RS17870) or (SVIR_RS06465 and SVIR_RS17885) or (SVIR_RS15220 and SVIR_RS09700 and SVIR_RS07905)

45. Uracil permease, EC 2.A.40.-.-
   H+ [extracellular space] + Uracil [extracellular space] <-> H+ [cytosol] + Uracil [cytosol]
   Genes: SVIR_RS10170

46. Dipeptide transport via ABC system (met-ala), EC 3.A.1.5.-
   H2O [cytosol] + ATP [cytosol] + met-L-ala-L [extracellular space] -> ADP [cytosol] + Phosphate [cytosol] + H+ [cytosol] + met-L-ala-L [cytosol]
   Genes: (SVIR_RS17865 and SVIR_RS06440) or (SVIR_RS07895 and SVIR_RS15210) or (SVIR_RS07890 and SVIR_RS06445 and SVIR_RS17870) or (SVIR_RS06465 and SVIR_RS17885) or (SVIR_RS15220 and SVIR_RS09700 and SVIR_RS07905)

47. Dipeptide transport via ABC system (gly-asn), EC 3.A.1.5.-
   H2O [cytosol] + ATP [cytosol] + gly-asn-L [extracellular space] -> ADP [cytosol] + Phosphate [cytosol] + H+ [cytosol] + gly-asn-L [cytosol]
   Genes: (SVIR_RS17865 and SVIR_RS06440) or (SVIR_RS07895 and SVIR_RS15210) or (SVIR_RS07890 and SVIR_RS06445 and SVIR_RS17870) or (SVIR_RS06465 and SVIR_RS17885) or (SVIR_RS15220 and SVIR_RS09700 and SVIR_RS07905)

48. oligopeptide-transporting ATPase, EC 3.6.3.23, 3.A.1.5.-
   H2O [cytosol] + ATP [cytosol] + Ala-His [extracellular space] -> ADP [cytosol] + Phosphate [cytosol] + H+ [cytosol] + Ala-His [cytosol]
   Genes: (SVIR_RS17865 and SVIR_RS06440) or (SVIR_RS07895 and SVIR_RS15210) or (SVIR_RS07890 and SVIR_RS06445 and SVIR_RS17870) or (SVIR_RS06465 and SVIR_RS17885) or (SVIR_RS15220 and SVIR_RS09700 and SVIR_RS07905)

49. CO2 transporter via diffusion
   CO2 [extracellular space] <-> CO2 [cytosol]

50. transport of 4-hydroxybenzyl alcohol [extraorganism-cytosol](passive)
   4-Hydroxy-benzylalcohol [cytosol] -> 4-Hydroxy-benzylalcohol [extracellular space]

51. chlorideion transport out via diffusion
   Cl- [extracellular space] -> Cl- [cytosol]

52. ammonium transport out via K+ antiport
   NH3 [extracellular space] + K+ [cytosol] -> NH3 [cytosol] + K+ [extracellular space]

53. Copper transport via ABC system
   H2O [cytosol] + ATP [cytosol] + Cu2+ [extracellular space] -> ADP [cytosol] + Phosphate [cytosol] + Cu2+ [cytosol] + H+ [cytosol]
   Genes: SVIR_RS18310 and SVIR_RS17990 and SVIR_RS09565

54. Copper-transporting ATPase, EC 3.6.3.-, 3.6.3.4, 3.A.3.-.-
   H2O [cytosol] + ATP [cytosol] + Cu2+ [cytosol] -> ADP [cytosol] + Phosphate [cytosol] + Cu2+ [extracellular space] + H+ [cytosol]
   Genes: SVIR_RS18310 and SVIR_RS09565 and SVIR_RS17990

55. Mg2+-importing ATPase, EC 3.6.3.2, 7.2.2.m
   H2O [cytosol] + ATP [cytosol] + Mg [extracellular space] -> ADP [cytosol] + Phosphate [cytosol] + H+ [cytosol] + Mg [cytosol]

56. magnesium transport in/out via permease (no H+), EC 1.A.35.-.-
   Mg [cytosol] <-> Mg [extracellular space]
   Genes: SVIR_RS03200

57. EX_pro_L_e
   L-Proline [cytosol] <-> L-Proline [extracellular space]
   Genes: SVIR_RS08895 and SVIR_RS09130 and SVIR_RS15720

58. L-proline transport in via proton symport
   H+ [extracellular space] + L-Proline [extracellular space] <-> H+ [cytosol] + L-Proline [cytosol]
   Genes: SVIR_RS08895 and SVIR_RS09130 and SVIR_RS15720

Genes: SVIR_RS11460, SVIR_RS11450, SVIR_RS18310, SVIR_RS17990, SVIR_RS09565, SVIR_RS00290, SVIR_RS17865, SVIR_RS06440, SVIR_RS07895, SVIR_RS15210, SVIR_RS07890, SVIR_RS06445, SVIR_RS17870, SVIR_RS06465, SVIR_RS17885, SVIR_RS15220, SVIR_RS09700, SVIR_RS07905, SVIR_RS19380, SVIR_RS16810, SVIR_RS16805, SVIR_RS08830, SVIR_RS00525, SVIR_RS00520, SVIR_RS02635, SVIR_RS05215, SVIR_RS05220, SVIR_RS14935, SVIR_RS00530, SVIR_RS12795, SVIR_RS00550, SVIR_RS13695, SVIR_RS08780, SVIR_RS05385, SVIR_RS05380, SVIR_RS05995, SVIR_RS05990, SVIR_RS14665, SVIR_RS08895, SVIR_RS09130, SVIR_RS15720, SVIR_RS03200, SVIR_RS15670, SVIR_RS16635, SVIR_RS09500, SVIR_RS01710, SVIR_RS05205, SVIR_RS05185, SVIR_RS14315, SVIR_RS10375, SVIR_RS01670, SVIR_RS11355, SVIR_RS00495, SVIR_RS06800, SVIR_RS10170